pyruvate fermentation to acetate VIII in an organism or community that the file does not name
Subsystem of gapseq_com (YunliEricHsieh/IMIC), a genome-scale metabolic model of an organism or community that the file does not name. It holds 4 reactions and 8 genes.
The model file names no subsystems; reactions are grouped by the subsystem or pathway that their identifiers have in BiGG, VMH, KEGG or MetaCyc, so a group may be only a fragment of its pathway.

1. pyruvate:thiamin diphosphate acetaldehydetransferase (decarboxylating)
   H+-c0 + Pyruvate-c0 + TPP-c0 → CO2-c0 + 2-Hydroxyethyl-ThPP-c0  (c 8)
   Genes: HLX50_21900

2. Acetaldehyde:NADP+ oxidoreductase
   NADP-c0 + Acetaldehyde-c0 + H2O-c0 → 2 H+-c0 + Acetate-c0 + NADPH-c0  (c 8)
   Genes: HLX50_02140 or HLX50_04245 or HLX50_07185 or HLX50_08315 or HLX50_16200

3. 6-oxohexanoate:NADP oxidoreductase
   2 H+-c0 + Adipate-c0 + NADPH-c0 → NADP-c0 + 6-Oxohexanoate-c0 + H2O-c0  (c 8)
   Genes: HLX50_21315

4. 6-oxohexanoate:NADP oxidoreductase
   NADP-c0 + 6-Oxohexanoate-c0 + H2O-c0 → 2 H+-c0 + Adipate-c0 + NADPH-c0  (c 8)
   Genes: HLX50_12035

Genes: HLX50_21900, HLX50_02140, HLX50_04245, HLX50_07185, HLX50_08315, HLX50_16200, HLX50_12035, HLX50_21315